376_genome (pavan-kumar-s/community_modelling): UDP-alpha-D-glucose biosynthesis I
Organism: an organism or community that the file does not name
6 reactions and 2 genes.

1. UTP:alpha-D-glucose-1-phosphate uridylyltransferase (rxn00213_c0), EC 2.7.7.64, 2.7.7.9
   UTP + Glucose-1-phosphate ⇌ PPi + UDP-glucose  (cytosol)
   Genes: NODE_6_347586_348362

2. alpha-D-Glucose 1-phosphate 1,6-phosphomutase (rxn00704_c0), EC 5.4.2.2, 2.7.5.1
   Glucose-1-phosphate ⇌ D-glucose-6-phosphate  (cytosol)
   Genes: NODE_5_429889_431394

3. D-Ribose 1,5-phosphomutase (rxn00778_c0), EC 5.4.2.2, 2.7.5.1
   Ribose 1-phosphate ⇌ ribose-5-phosphate  (cytosol)
   Genes: NODE_5_429889_431394

4. alpha-D-Hexose 1-phosphate 1,6-phosphomutase (rxn02379_c0), EC 5.4.2.2, 2.7.5.1
   alpha-D-Hexose 1-phosphate ⇌ alpha-D-Hexose 6-phosphate  (cytosol)
   Genes: NODE_5_429889_431394

5. alpha-D-glucose 1,6-phosphomutase (rxn12204_c0), EC 5.4.2.2, 2.7.5.1
   Glucose-1-phosphate ⇌ beta-D-Glucose 6-phosphate  (cytosol)
   Genes: NODE_5_429889_431394

6. D-Ribose 1,5-phosphomutase (rxn15115_c0), EC 5.4.2.2, 2.7.5.1
   Ribose 1-phosphate ⇌ alpha-D-Ribose 5-phosphate  (cytosol)
   Genes: NODE_5_429889_431394

Genes: NODE_6_347586_348362, NODE_5_429889_431394